# Cardiolipin Biosynthesis CL(10:0/i-17:0/20:0/i-20:0) (SMP0181945, PW183637)

Organism: Homo sapiens
Category: Metabolite Pathway / Metabolic

## Summary
Cardiolipin (CL) is an important component of the inner mitochondrial membrane where it constitutes about 20% of the total lipid composition. It is essential for the optimal function of numerous enzymes that are involved in mitochondrial energy metabolism (Wikipedia). Cardiolipin biosynthesis occurs mainly in the mitochondria, but there also exists an alternative synthesis route for CDP-diacylglycerol that takes place in the endoplasmic reticulum. This second route may supplement this pathway. All membrane-localized enzymes are coloured dark green in the image. First, dihydroxyacetone phosphate (or glycerone phosphate) from glycolysis is used by the cytosolic enzyme glycerol-3-phosphate dehydrogenase [NAD(+)] to synthesize sn-glycerol 3-phosphate. Second, the mitochondrial outer membrane enzyme glycerol-3-phosphate acyltransferase esterifies an acyl-group to the sn-1 position of sn-glycerol 3-phosphate to form 1-acyl-sn-glycerol 3-phosphate (lysophosphatidic acid or LPA). Third, the enzyme 1-acyl-sn-glycerol-3-phosphate acyltransferase converts LPA into phosphatidic acid (PA or 1,2-diacyl-sn-glycerol 3-phosphate) by esterifying an acyl-group to the sn-2 position of the glycerol backbone. PA is then transferred to the inner mitochondrial membrane to continue cardiolipin synthesis. Fourth, magnesium-dependent phosphatidate cytidylyltransferase catalyzes the conversion of PA into CDP-diacylglycerol. Fifth, CDP-diacylglycerol--glycerol-3-phosphate 3-phosphatidyltransferase synthesizes phosphatidylglycerophosphate (PGP). Sixth, phosphatidylglycerophosphatase and protein-tyrosine phosphatase dephosphorylates PGP to form phosphatidylglycerol (PG). Last, cardiolipin synthase catalyzes the synthesis of cardiolipin by transferring a phosphatidyl group from a second CDP-diacylglycerol to PG. It requires a divalent metal cation cofactor.

## References
PMID 16678169, PMID 21173190, PMID 22409430, PMID 18238778, PMID 16460752, PMID 24549054, PMID 7772607, PMID 14702039, PMID 17974005